One subsystem of AGORA 1.03 Eubacterium ventriosum ATCC 27560, a genome-scale metabolic model of Eubacterium ventriosum ATCC 27560: 8 reactions and 6 genes.

1. 4-hydroxythreonine-4-phosphate dehydrogenase
   2-Amino-3-oxo-4-phosphonooxybutyrate + H+ → 3-Amino-2-oxopropyl phosphate + CO2  (cytosol)

2. Erythrose 4-phosphate dehydrogenase, EC 1.2.1.72
   D-Erythrose 4-phosphate + H2O + NAD+ ⇌ 4-Phospho-D-erythronate + 2 H+ + NADH  (cytosol)
   Genes: 411463.4.peg.2425

3. Pyridoxine biosynthesis glutamine amidotransferase
   Glyceraldehyde 3-phosphate + L-glutamine + D-ribulose 5-phosphate(2-) → L-glutamate(1-) + 3 H2O + H+ + phosphate + Pyridoxal 5-phosphate  (cytosol)
   Genes: 411463.4.peg.378 and 411463.4.peg.379

4. O-Phospho-4-hydroxy-L-threonine:2-oxoglutarate aminotransferase, EC 2.6.1.52
   L-glutamate(1-) + 2-Oxo-3-hydroxy-4-phosphobutanoate ⇌ 2-Oxoglutarate + O-Phospho-4-hydroxy-L-threonine  (cytosol)
   Genes: 411463.4.peg.405

5. 4-Hydroxy-L-threonine synthase, EC 4.2.3, 4.2.3.1
   H2O + O-Phospho-4-hydroxy-L-threonine → 4-Hydroxy-L-threonine + phosphate  (cytosol)
   Genes: 411463.4.peg.949

6. Pyridoxamine Kinase, EC 2.7.1.35
   ATP + Pyridoxamine → ADP + H+ + Pyridoxamine 5-phosphate  (cytosol)
   Genes: 411463.4.peg.164

7. Pyridoxal Kinase, EC 2.7.1.35
   ATP + Pyridoxal → ADP + H+ + Pyridoxal 5-phosphate  (cytosol)
   Genes: 411463.4.peg.164

8. Pyridoxine Kinase, EC 2.7.1.35
   ATP + Pyridoxine → ADP + H+ + Pyridoxine 5-phosphate  (cytosol)
   Genes: 411463.4.peg.164

Genes: 411463.4.peg.949, 411463.4.peg.2425, 411463.4.peg.405, 411463.4.peg.378, 411463.4.peg.379, 411463.4.peg.164

Subsystem: Vitamin B6 metabolism